# Cardiolipin Biosynthesis CL(18:2(9Z,12Z)/18:2(9Z,12Z)/22:6(4Z,7Z,10Z,13Z,16Z,19Z)/18:1(11Z)) (SMP0079643, PW080659)

Organism: Bos taurus
Category: Metabolic
Propagated by homology from PW030322

## Description
Cardiolipin (CL) is an important component of the inner mitochondrial membrane where it constitutes about 20% of the total lipid composition. It is essential for the optimal function of numerous enzymes that are involved in mitochondrial energy metabolism. (Wikipedia) Cardiolipin biosynthesis occurs mainly in the mitochondria, but there also exists an alternative synthesis route for CDP-diacylglycerol that takes place in the endoplasmic reticulum. This second route may supplement this pathway. All membrane-localized enzymes are coloured dark green in the image. First, dihydroxyacetone phosphate (or glycerone phosphate) from glycolysis is used by the cytosolic enzyme glycerol-3-phosphate dehydrogenase [NAD(+)] to synthesize sn-glycerol 3-phosphate. Second, the mitochondrial outer membrane enzyme glycerol-3-phosphate acyltransferase esterifies an acyl-group to the sn-1 position of sn-glycerol 3-phosphate to form 1-acyl-sn-glycerol 3-phosphate (lysophosphatidic acid or LPA). Third, the enzyme 1-acyl-sn-glycerol-3-phosphate acyltransferase converts LPA into phosphatidic acid (PA or 1,2-diacyl-sn-glycerol 3-phosphate) by esterifying an acyl-group to the sn-2 position of the glycerol backbone. PA is then transferred to the inner mitochondrial membrane to continue cardiolipin synthesis. Fourth, magnesium-dependent phosphatidate cytidylyltransferase catalyzes the conversion of PA into CDP-diacylglycerol. Fifth, CDP-diacylglycerol--glycerol-3-phosphate 3-phosphatidyltransferase synthesizes phosphatidylglycerophosphate (PGP). Sixth, phosphatidylglycerophosphatase and protein-tyrosine phosphatase dephosphorylates PGP to form phosphatidylglycerol (PG). Last, cardiolipin synthase catalyzes the synthesis of cardiolipin by transferring a phosphatidyl group from a second CDP-diacylglycerol to PG. It requires a divalent metal cation cofactor.

## Proteins
Glycerol-3-phosphate dehydrogenase [NAD(+)], cytoplasmic (GPD1, Q5EA88); Phosphatidate cytidylyltransferase 2 (CDS2, A0JNC1); Dihydroxyacetone phosphate acyltransferase (GNPAT, A4IF87); CDP-diacylglycerol--glycerol-3-phosphate 3-phosphatidyltransferase, mitochondrial (PGS1, Q2KJ28); CRLS1 protein (CRLS1, A5PJS7); Protein tyrosine phosphatase, mitochondrial 1 (PTPMT1, Q2NKZ7); 1-acyl-sn-glycerol-3-phosphate acyltransferase delta (AGPAT4, Q5E9R2)

## Metabolites
CDP-DG(18:2(9Z,12Z)/18:2(9Z,12Z)); CDP-DG(22:6(4Z,7Z,10Z,13Z,16Z,19Z)/18:1(11Z)); CL(18:2(9Z,12Z)/18:2(9Z,12Z)/22:6(4Z,7Z,10Z,13Z,16Z,19Z)/18:1(11Z)); Coenzyme A; Cytidine monophosphate; Cytidine triphosphate; Dihydroxyacetone phosphate; Glycerol 3-phosphate; Hydrogen Ion; LPA(18:2(9Z,12Z)/0:0); Linoleoyl-CoA; NAD; NADH; PA(18:2(9Z,12Z)/18:2(9Z,12Z)); PG(18:2(9Z,12Z)/18:2(9Z,12Z)); PGP(18:2(9Z,12Z)/18:2(9Z,12Z)); Phosphate; Pyrophosphate; Water

## Reactions
1. NADH + Dihydroxyacetone phosphate + Hydrogen Ion => NAD + Glycerol 3-phosphate; enzyme: Glycerol-3-phosphate dehydrogenase [NAD(+)], cytoplasmic (GPD1)
2. Linoleoyl-CoA + Glycerol 3-phosphate => Coenzyme A + LPA(18:2(9Z,12Z)/0:0); enzyme: Dihydroxyacetone phosphate acyltransferase (GNPAT)
3. Linoleoyl-CoA + LPA(18:2(9Z,12Z)/0:0) => Coenzyme A + PA(18:2(9Z,12Z)/18:2(9Z,12Z)); enzyme: 1-acyl-sn-glycerol-3-phosphate acyltransferase delta (AGPAT4)
4. Transport: PA(18:2(9Z,12Z)/18:2(9Z,12Z)) [Mitochondrial Outer Membrane] => PA(18:2(9Z,12Z)/18:2(9Z,12Z)) [Mitochondrial Inner Membrane]
5. Cytidine triphosphate + PA(18:2(9Z,12Z)/18:2(9Z,12Z)) => CDP-DG(18:2(9Z,12Z)/18:2(9Z,12Z)) + Pyrophosphate; enzyme: Phosphatidate cytidylyltransferase 2 (CDS2); EC 2.7.7.41
6. CDP-DG(18:2(9Z,12Z)/18:2(9Z,12Z)) + Glycerol 3-phosphate => Cytidine monophosphate + PGP(18:2(9Z,12Z)/18:2(9Z,12Z)); enzyme: CDP-diacylglycerol--glycerol-3-phosphate 3-phosphatidyltransferase, mitochondrial (PGS1); EC 2.7.8.5
7. Water + PGP(18:2(9Z,12Z)/18:2(9Z,12Z)) => Phosphate + PG(18:2(9Z,12Z)/18:2(9Z,12Z)); enzyme: Protein tyrosine phosphatase, mitochondrial 1 (PTPMT1)
8. CDP-DG(22:6(4Z,7Z,10Z,13Z,16Z,19Z)/18:1(11Z)) + PG(18:2(9Z,12Z)/18:2(9Z,12Z)) => Cytidine monophosphate + CL(18:2(9Z,12Z)/18:2(9Z,12Z)/22:6(4Z,7Z,10Z,13Z,16Z,19Z)/18:1(11Z)); enzyme: CRLS1 protein (CRLS1)

## Linked pathways
Glycolysis via Dihydroxyacetone phosphate

## References
PMID 22409430